A KEGG organism pathway
Organism: Aspergillus flavus (Eukaryotes > Fungi > Ascomycetes > Eurotiomycetes) (part 8 of 11)
Genes are placed on KEGG's reference pathway by orthology. The organism may not use every step.

Further reactions:
  Caffeate <=> Caffeoyl-CoA. ATP + Caffeate + CoA <=> AMP + Diphosphate + Caffeoyl-CoA (R01943, EC 6.2.1.12). Catalysed by 4-coumarate--CoA ligase: AFLA_002298.
  Quercetin <=> Isoquercitrin. Isoquercitrin + H2O <=> Quercetin + beta-D-Glucose (R13065, EC 3.2.1.21). Catalysed by beta-glucosidase: AFLA_000171, AFLA_001849, AFLA_004748, AFLA_004778, AFLA_005358, AFLA_006181, AFLA_008611, AFLA_008903, AFLA_010816, AFLA_011002, AFLA_011405, AFLA_011447, AFLA_012483, AFLA_012667, AFLA_013391, AFLA_013570.
  Ferulate <=> Feruloyl-CoA. ATP + Ferulate + CoA <=> AMP + Diphosphate + Feruloyl-CoA (R02194, EC 6.2.1.12). Catalysed by 4-coumarate--CoA ligase: AFLA_002298.
  Sinapate <=> Sinapoyl-CoA. ATP + Sinapate + CoA <=> AMP + Diphosphate + Sinapoyl-CoA (R02221, EC 6.2.1.12). Catalysed by 4-coumarate--CoA ligase: AFLA_002298.
  5-Hydroxyferulic acid <=> 5-Hydroxyferuloyl-CoA. 5-Hydroxyferulic acid + CoA + ATP <=> 5-Hydroxyferuloyl-CoA + AMP + Diphosphate (R06583, EC 6.2.1.12). Catalysed by 4-coumarate--CoA ligase: AFLA_002298.
  4-Coumaryl alcohol <=> p-Hydroxyphenyl lignin (R04007, EC 1.11.1.21). Catalysed by catalase-peroxidase: AFLA_014221.
  Coniferyl alcohol <=> Guaiacyl lignin (R02596, EC 1.11.1.21). Catalysed by catalase-peroxidase: AFLA_014221.
  Sinapyl alcohol <=> Syringyl lignin (R03919, EC 1.11.1.21). Catalysed by catalase-peroxidase: AFLA_014221.
  cis-Aconitate <=> Itaconate. cis-Aconitate <=> Itaconate + CO2 (R02243, EC 4.1.1.6). Catalysed by aconitate decarboxylase: AFLA_013708.
  Versicolorin B <=> Dihydrodemethylsterigmatocystin (R10480). Catalysed by sterigmatocystin biosynthesis cytochrome P450 monooxygenase: AFLA_006298; NADPH-dependent reductase: AFLA_006300; oxidoreductase AflX: AFLA_006286.
  Dihydrodemethylsterigmatocystin <=> Dihydrosterigmatocystin. S-Adenosyl-L-methionine + Dihydrodemethylsterigmatocystin <=> S-Adenosyl-L-homocysteine + Dihydrosterigmatocystin (R10403, EC 2.1.1.109). Catalysed by demethylsterigmatocystin 6-O-methyltransferase: AFLA_006292.
  Dihydrosterigmatocystin <=> Dihydro-O-methylsterigmatocystin. S-Adenosyl-L-methionine + Dihydrosterigmatocystin <=> S-Adenosyl-L-homocysteine + Dihydro-O-methylsterigmatocystin (R10307, EC 2.1.1.110). Catalysed by sterigmatocystin 8-O-methyltransferase: AFLA_006291.
  Dihydro-O-methylsterigmatocystin <=> Aflatoxin B2. Dihydro-O-methylsterigmatocystin + 2 [Reduced NADPH---hemoprotein reductase] + 2 Oxygen <=> Aflatoxin B2 + 2 [Oxidized NADPH---hemoprotein reductase] + H2O + Methanol + CO2 (R10320, EC 1.14.14.117). Catalysed by aflatoxin B synthase: AFLA_006290.
  D-Ribulose 5-phosphate <=> D-Ribulose. ATP + D-Ribulose <=> ADP + D-Ribulose 5-phosphate (R01526, EC 2.7.1.47). Catalysed by D-ribulokinase: AFLA_010000, AFLA_013007.
  GMP <=> GDP. GDP + H2O <=> GMP + Orthophosphate (R00328, EC 3.6.1.5). Catalysed by Golgi apyrase: AFLA_005534.
  GDP <=> GTP. GTP + H2O <=> GDP + Orthophosphate (R00335, EC 3.6.1.5). Catalysed by Golgi apyrase: AFLA_005534.
  Guanosine 3'-diphosphate 5'-triphosphate <=> Guanosine 3',5'-bis(diphosphate). Guanosine 3'-diphosphate 5'-triphosphate + H2O <=> Guanosine 3',5'-bis(diphosphate) + Orthophosphate (R03409, EC 3.6.1.11). Catalysed by exopolyphosphatase: AFLA_011975.
  GDP <=> GTP. GTP + Pyruvate <=> GDP + Phosphoenolpyruvate (R00430, EC 2.7.1.40). Catalysed by pyruvate kinase: AFLA_004385.
  GTP <=> 3',5'-Cyclic GMP. GTP <=> 3',5'-Cyclic GMP + Diphosphate (R00434, EC 4.6.1.1). Catalysed by adenylate cyclase: AFLA_012632.
  Xanthosine <=> Xanthine. Xanthosine + Orthophosphate <=> Xanthine + alpha-D-Ribose 1-phosphate (R02297, EC 2.4.2.1). Catalysed by purine-nucleoside phosphorylase: AFLA_004492.
  1,7-Dimethylxanthine <=> 1,7-Dimethyluric acid. 1,7-Dimethylxanthine + Oxygen + H2O <=> 1,7-Dimethyluric acid + Hydrogen peroxide (R07977, EC 1.17.3.2). Catalysed by xanthine dehydrogenase/oxidase: AFLA_000570.
  dGTP <=> dGMP. dGTP + H2O <=> dGMP + Diphosphate (R01855, EC 3.6.1.-). Catalysed by XTP/dITP diphosphohydrolase: AFLA_010664, AFLA_013783.
  Deoxyguanosine <=> dGMP. dGMP + H2O <=> Deoxyguanosine + Orthophosphate (R01968, EC 3.1.3.89). Catalysed by 5'-deoxynucleotidase: AFLA_005803.
  Deoxyguanosine <=> Guanine. Deoxyguanosine + Orthophosphate <=> Guanine + 2-Deoxy-D-ribose 1-phosphate (R01969, EC 2.4.2.1). Catalysed by purine-nucleoside phosphorylase: AFLA_004492.
  Dihydrofolate <=> Folate. Dihydrofolate + NAD+ <=> Folate + NADH + H+ (R02235, EC 1.5.1.3). Catalysed by dihydrofolate reductase: AFLA_008199.
  Folate <=> Tetrahydrofolate. Tetrahydrofolate + 2 NAD+ <=> Folate + 2 NADH + 2 H+ (R00937, EC 1.5.1.3). Catalysed by dihydrofolate reductase: AFLA_008199.
  Tetrahydrofolate <=> 10-Formyltetrahydrofolate. 10-Formyltetrahydrofolate + H2O <=> Formate + Tetrahydrofolate (R00944, EC 3.5.1.10). Catalysed by formyltetrahydrofolate deformylase: AFLA_006760.
  5,10-Methylenetetrahydrofolate <=> 5-Methyltetrahydrofolate. 5-Methyltetrahydrofolate + NADP+ <=> 5,10-Methylenetetrahydrofolate + NADPH + H+ (R01224, EC 1.5.1.53). Catalysed by methylenetetrahydrofolate reductase (NADPH): AFLA_005756, AFLA_011983.
  Folinic acid <=> 5,10-Methenyltetrahydrofolate. ATP + Folinic acid + H+ <=> ADP + Orthophosphate + 5,10-Methenyltetrahydrofolate (R02301, EC 6.3.3.2). Catalysed by 5-formyltetrahydrofolate cyclo-ligase: AFLA_003255.
  Tetrahydrofolate <=> 10-Formyltetrahydrofolate. L-Methionyl-tRNA + 10-Formyltetrahydrofolate <=> Tetrahydrofolate + N-Formylmethionyl-tRNA (R03940, EC 2.1.2.9). Catalysed by methionyl-tRNA formyltransferase: AFLA_001621.
  Tetrahydrofolate <=> 5,10-Methenyltetrahydrofolate. 5'-Phosphoribosylglycinamide + 5,10-Methenyltetrahydrofolate + H2O <=> 5'-Phosphoribosyl-N-formylglycinamide + Tetrahydrofolate (R04326, EC 2.1.2.2). Catalysed by phosphoribosylglycinamide formyltransferase: AFLA_007940.
  Folate <=> Tetrahydrofolate. Tetrahydrofolate + 2 NADP+ <=> Folate + 2 NADPH + 2 H+ (R00940, EC 1.5.1.3). Catalysed by dihydrofolate reductase: AFLA_008199.
  Dihydrofolate <=> Folate. Dihydrofolate + NADP+ <=> Folate + NADPH + H+ (R02236, EC 1.5.1.3). Catalysed by dihydrofolate reductase: AFLA_008199.
  L-Methionine <=> 4-Methylthio-2-oxobutanoic acid. L-Methionine + H2O + Oxygen <=> 4-Methylthio-2-oxobutanoic acid + Ammonia + Hydrogen peroxide (R00648, EC 1.4.3.2). Catalysed by L-amino-acid oxidase: AFLA_012229, AFLA_014128.
  Thiosulfate <=> Sulfite. Thiosulfate + Cyanide ion <=> Sulfite + Thiocyanate (R01931, EC 2.8.1.1). Catalysed by thiosulfate/3-mercaptopyruvate sulfurtransferase: AFLA_013767, AFLA_014123.
  ADP <=> AMP. ADP + H2O <=> AMP + Orthophosphate (R00122, EC 3.6.1.5). Catalysed by Golgi apyrase: AFLA_005534.
  AMP <=> Adenosine. ATP + Adenosine <=> ADP + AMP (R00185, EC 2.7.1.20). Catalysed by adenosine kinase: AFLA_010753.
  Adenosine <=> Adenine. Adenosine + Orthophosphate <=> Adenine + alpha-D-Ribose 1-phosphate (R01561, EC 2.4.2.1). Catalysed by purine-nucleoside phosphorylase: AFLA_004492.
  AMP <=> Adenine. AMP + Diphosphate <=> Adenine + 5-Phospho-alpha-D-ribose 1-diphosphate (R00190, EC 2.4.2.7). Catalysed by adenine phosphoribosyltransferase: AFLA_009092.
  ATP <=> 3',5'-Cyclic AMP. ATP <=> 3',5'-Cyclic AMP + Diphosphate (R00089, EC 4.6.1.1). Catalysed by adenylate cyclase: AFLA_012632.
  dATP <=> dADP. dATP + Pyruvate <=> dADP + Phosphoenolpyruvate (R01138, EC 2.7.1.40). Catalysed by pyruvate kinase: AFLA_004385.
  dADP <=> dAMP. ATP + dAMP <=> ADP + dADP (R01547, EC 2.7.4.3). Catalysed by adenylate kinase: AFLA_002728; adenylate kinase: AFLA_010665.
  dAMP <=> Deoxyadenosine. dAMP + H2O <=> Deoxyadenosine + Orthophosphate (R02088, EC 3.1.3.89). Catalysed by 5'-deoxynucleotidase: AFLA_005803.
  Deoxyadenosine <=> Deoxyinosine. Deoxyadenosine + H2O <=> Deoxyinosine + Ammonia (R02556, EC 3.5.4.4). Catalysed by adenosine deaminase: AFLA_000190; adenosine deaminase CECR1: AFLA_001247, AFLA_007421.
  Deoxyadenosine <=> Adenine. Deoxyadenosine + Orthophosphate <=> Adenine + 2-Deoxy-D-ribose 1-phosphate (R02557, EC 2.4.2.1). Catalysed by purine-nucleoside phosphorylase: AFLA_004492.
  Sulfite <=> Sulfate. Sulfite + Oxygen + H2O <=> Sulfate + Hydrogen peroxide (R00533, EC 1.8.3.1). Catalysed by sulfite oxidase: AFLA_010429, AFLA_011723.
  Hydrogen sulfide <=> S-Sulfanylglutathione. Hydrogen sulfide + Glutathione + Quinone <=> S-Sulfanylglutathione + Hydroquinone (R11929, EC 1.8.5.8). Catalysed by eukaryotic sulfide quinone oxidoreductase: AFLA_006504.
  1-(5'-Phosphoribosyl)-5-amino-4-imidazolecarboxamide <=> 5-Amino-4-imidazolecarboxyamide. 1-(5'-Phosphoribosyl)-5-amino-4-imidazolecarboxamide + Diphosphate <=> 5-Amino-4-imidazolecarboxyamide + 5-Phospho-alpha-D-ribose 1-diphosphate (R04378, EC 2.4.2.7). Catalysed by adenine phosphoribosyltransferase: AFLA_009092.
  Hypoxanthine <=> Adenine. Adenine + H2O <=> Hypoxanthine + Ammonia (R01244, EC 3.5.4.2). Catalysed by adenine deaminase: AFLA_008175.
  Hypoxanthine <=> Deoxyinosine. Deoxyinosine + Orthophosphate <=> Hypoxanthine + 2-Deoxy-D-ribose 1-phosphate (R02748, EC 2.4.2.1). Catalysed by purine-nucleoside phosphorylase: AFLA_004492.
  Dimethylallyl diphosphate <=> tRNA containing 6-isopentenyladenosine. Dimethylallyl diphosphate + tRNA adenine <=> Diphosphate + tRNA containing 6-isopentenyladenosine (R01122, EC 2.5.1.75). Catalysed by tRNA dimethylallyltransferase: AFLA_004519.
  3-Methyl-2-oxobutanoic acid <=> [Dihydrolipoyllysine-residue (2-methylpropanoyl)transferase] S-(2-methylpropanoyl)dihydrolipoyllysine. 3-Methyl-2-oxobutanoic acid + Enzyme N6-(lipoyl)lysine <=> [Dihydrolipoyllysine-residue (2-methylpropanoyl)transferase] S-(2-methylpropanoyl)dihydrolipoyllysine + CO2 (R01701, EC 1.2.4.4). Catalysed by 2-oxoisovalerate dehydrogenase E1 component subunit alpha: AFLA_012679; 2-oxoisovalerate dehydrogenase E1 component subunit beta: AFLA_006698.
  2-Oxobutanoate <=> 2-(alpha-Hydroxypropyl)thiamine diphosphate. 2-Oxobutanoate + Thiamin diphosphate <=> 2-(alpha-Hydroxypropyl)thiamine diphosphate + CO2 (R10996, EC 1.2.4.4). Catalysed by 2-oxoisovalerate dehydrogenase E1 component subunit alpha: AFLA_012679; 2-oxoisovalerate dehydrogenase E1 component subunit beta: AFLA_006698.
  2-(alpha-Hydroxypropyl)thiamine diphosphate <=> Enzyme N6-(S-propyldihydrolipoyl)lysine. 2-(alpha-Hydroxypropyl)thiamine diphosphate + Enzyme N6-(lipoyl)lysine <=> Enzyme N6-(S-propyldihydrolipoyl)lysine + Thiamin diphosphate (R10997, EC 1.2.4.4). Catalysed by 2-oxoisovalerate dehydrogenase E1 component subunit alpha: AFLA_012679; 2-oxoisovalerate dehydrogenase E1 component subunit beta: AFLA_006698.
  (S)-3-Methyl-2-oxopentanoic acid <=> [Dihydrolipoyllysine-residue (2-methylpropanoyl)transferase] S-(2-methylbutanoyl)dihydrolipoyllysine. (S)-3-Methyl-2-oxopentanoic acid + Enzyme N6-(lipoyl)lysine <=> [Dihydrolipoyllysine-residue (2-methylpropanoyl)transferase] S-(2-methylbutanoyl)dihydrolipoyllysine + CO2 (R04225, EC 1.2.4.4). Catalysed by 2-oxoisovalerate dehydrogenase E1 component subunit alpha: AFLA_012679; 2-oxoisovalerate dehydrogenase E1 component subunit beta: AFLA_006698.
  (S)-2-Methylbutanoyl-CoA <=> [Dihydrolipoyllysine-residue (2-methylpropanoyl)transferase] S-(2-methylbutanoyl)dihydrolipoyllysine. (S)-2-Methylbutanoyl-CoA + Enzyme N6-(dihydrolipoyl)lysine <=> CoA + [Dihydrolipoyllysine-residue (2-methylpropanoyl)transferase] S-(2-methylbutanoyl)dihydrolipoyllysine (R03174, EC 2.3.1.168). Catalysed by 2-oxoisovalerate dehydrogenase E2 component (dihydrolipoyl transacylase): AFLA_000660.
  D-Fructose <=> D-Fructose 6-phosphate. ATP + D-Fructose <=> ADP + D-Fructose 6-phosphate (R00760, EC 2.7.1.1). Catalysed by hexokinase: AFLA_002775, AFLA_009327, AFLA_012843.
  D-Fructose <=> D-Fructose 1-phosphate. ATP + D-Fructose <=> ADP + D-Fructose 1-phosphate (R00866, EC 2.7.1.3). Catalysed by ketohexokinase: AFLA_003692.
  D-Fructose 1-phosphate <=> Glycerone phosphate. D-Fructose 1-phosphate <=> Glycerone phosphate + D-Glyceraldehyde (R02568, EC 4.1.2.13). Catalysed by fructose-bisphosphate aldolase, class II: AFLA_000958, AFLA_004982, AFLA_008460, AFLA_011034, AFLA_011301, AFLA_013994.
  alpha-D-Glucose <=> beta-D-Glucose (R01602, EC 5.1.3.3). Catalysed by aldose 1-epimerase: AFLA_002523, AFLA_010609.
  beta-D-Glucose <=> beta-D-Glucose 6-phosphate. ATP + beta-D-Glucose <=> ADP + beta-D-Glucose 6-phosphate (R01600, EC 2.7.1.1). Catalysed by hexokinase: AFLA_002775, AFLA_009327, AFLA_012843.
  alpha-D-Glucose <=> Dextrin. Dextrin + H2O <=> D-Glucose + Dextrin (R01791, EC 3.2.1.10, 3.2.1.3). Catalysed by glucoamylase: AFLA_001365, AFLA_014248; oligo-1,6-glucosidase: AFLA_012106, AFLA_012497, AFLA_013389.
  CTP <=> CMP. CTP + H2O <=> CMP + Diphosphate (R00515, EC 3.6.1.-). Catalysed by nucleoside triphosphate pyrophosphatase: AFLA_003976.
  Cytidine <=> Uridine. Cytidine + H2O <=> Uridine + Ammonia (R01878, EC 3.5.4.5). Catalysed by cytidine deaminase: AFLA_014271.
  Uridine <=> Uracil. Uridine + H2O <=> Uracil + D-Ribose (R01080, EC 3.2.2.3). Catalysed by uridine nucleosidase: AFLA_010964.
  Uracil <=> Cytosine. Cytosine + H2O <=> Uracil + Ammonia (R00974, EC 3.5.4.1). Catalysed by cytosine/creatinine deaminase: AFLA_000884.
  Malonate <=> Malonyl-CoA. ATP + Malonate + CoA <=> AMP + Diphosphate + Malonyl-CoA (R12300, EC 6.2.1.76, 6.2.1.-). Catalysed by malonyl-CoA/methylmalonyl-CoA synthetase: AFLA_006721, AFLA_006894.
  Uracil <=> Pseudouridine 5'-phosphate. Uracil + D-Ribose 5-phosphate <=> Pseudouridine 5'-phosphate + H2O (R01055, EC 4.2.1.70). Catalysed by pseudouridylate synthase / pseudouridine kinase: AFLA_012833.
  CMP <=> Cytidine. ATP + Cytidine <=> ADP + CMP (R00513, EC 2.7.1.48). Catalysed by uridine kinase: AFLA_012788.
  CMP <=> Cytidine. UTP + Cytidine <=> UDP + CMP (R00516). Catalysed by uridine kinase: AFLA_012788.
  CMP <=> Cytidine. GTP + Cytidine <=> GDP + CMP (R00517, EC 2.7.1.48). Catalysed by uridine kinase: AFLA_012788.
  CMP <=> Cytidine. dATP + Cytidine <=> dADP + CMP (R01548). Catalysed by uridine kinase: AFLA_012788.
  CMP <=> Cytidine. dGTP + Cytidine <=> dGDP + CMP (R02091). Catalysed by uridine kinase: AFLA_012788.
  CMP <=> Cytidine. dCTP + Cytidine <=> dCDP + CMP (R02371). Catalysed by uridine kinase: AFLA_012788.
  CMP <=> Cytidine. dUTP + Cytidine <=> dUDP + CMP (R02372). Catalysed by uridine kinase: AFLA_012788.
  CTP <=> CDP. CTP + H2O <=> CDP + Orthophosphate (R00569, EC 3.6.1.5). Catalysed by Golgi apyrase: AFLA_005534.
  CDP <=> CMP. ATP + CMP <=> ADP + CDP (R00512, EC 2.7.4.14). Catalysed by UMP-CMP kinase: AFLA_005469, AFLA_012001.
  CDP <=> CMP. CDP + H2O <=> CMP + Orthophosphate (R00514, EC 3.6.1.5). Catalysed by Golgi apyrase: AFLA_005534.
  UTP <=> UDP. UTP + H2O <=> UDP + Orthophosphate (R00159, EC 3.6.1.5). Catalysed by Golgi apyrase: AFLA_005534.
  dUDP <=> dUMP. ATP + dUMP <=> ADP + dUDP (R02098, EC 2.7.4.9). Catalysed by dTMP kinase: AFLA_011981.
  dUMP <=> dCMP. dCMP + H2O <=> dUMP + Ammonia (R01663, EC 3.5.4.12). Catalysed by dCMP deaminase: AFLA_012878.
  L-Lysine <=> (3S)-3,6-Diaminohexanoate (R00461, EC 5.4.3.2). Catalysed by lysine 2,3-aminomutase: AFLA_011857.
  D-Proline <=> 1-Pyrroline-2-carboxylate. D-Proline + Oxygen <=> 1-Pyrroline-2-carboxylate + Hydrogen peroxide (R02894, EC 1.4.3.3). Catalysed by D-amino-acid oxidase: AFLA_002618, AFLA_005580, AFLA_009800.
  Cadaverine <=> 5-Aminopentanal. Cadaverine + H2O + Oxygen <=> 5-Aminopentanal + Ammonia + Hydrogen peroxide (R06740, EC 1.4.3.21). Catalysed by primary-amine oxidase: AFLA_001334, AFLA_002882, AFLA_004810, AFLA_005015, AFLA_005352, AFLA_007592, AFLA_012182, AFLA_013131.
  (S)-2,3,4,5-Tetrahydropyridine-2-carboxylate <=> L-Pipecolate. L-Pipecolate + Oxygen <=> (S)-2,3,4,5-Tetrahydropyridine-2-carboxylate + Hydrogen peroxide (R02204, EC 1.5.3.7). Catalysed by sarcosine oxidase / L-pipecolate oxidase: AFLA_002815, AFLA_006094, AFLA_007859, AFLA_008576, AFLA_011755, AFLA_012141.
  L-Serine <=> Dehydroalanine. L-Serine <=> Dehydroalanine + H2O (R00590, EC 4.3.1.17). Catalysed by L-serine/L-threonine ammonia-lyase: AFLA_007136, AFLA_011016.
  L-Serine <=> L-Cysteine. L-Serine + Hydrogen sulfide <=> L-Cysteine + H2O (R00891, EC 4.2.1.22). Catalysed by cystathionine beta-synthase: AFLA_008325.
  L-Serine <=> 5,10-Methylenetetrahydromethanopterin. L-Serine + 5,6,7,8-Tetrahydromethanopterin <=> 5,10-Methylenetetrahydromethanopterin + Glycine + H2O (R09099, EC 2.1.2.1). Catalysed by glycine hydroxymethyltransferase: AFLA_004127, AFLA_008307.
  UDP-N-acetyl-alpha-D-glucosamine <=> Chitin. UDP-N-acetyl-alpha-D-glucosamine + Chitin <=> UDP + Chitin (R02335, EC 2.4.1.16). Catalysed by chitin synthase: AFLA_001797, AFLA_003386, AFLA_004192, AFLA_005118, AFLA_005966, AFLA_005967, AFLA_006087, AFLA_009836, AFLA_012947.
  Chitin <=> N-Acetyl-D-glucosamine. Chitin + H2O <=> N-Acetyl-D-glucosamine + Chitin (R01206, EC 3.2.1.14). Catalysed by chitinase: AFLA_001011, AFLA_001225, AFLA_003633, AFLA_006393, AFLA_006720, AFLA_010430, AFLA_011990, AFLA_012016.
  Chitosan <=> D-Glucosaminide. Chitosan + H2O <=> D-Glucosaminide + Chitosan (R02833, EC 3.2.1.132). Catalysed by chitosanase: AFLA_007386, AFLA_009147, AFLA_009777.
  Chitin <=> Chitobiose. Chitin + H2O <=> Chitobiose + Chitin (R02334, EC 3.2.1.14). Catalysed by chitinase: AFLA_001011, AFLA_001225, AFLA_003633, AFLA_006393, AFLA_006720, AFLA_010430, AFLA_011990, AFLA_012016.
  Chitobiose <=> N-Acetyl-D-glucosamine. Chitobiose + H2O <=> 2 N-Acetyl-D-glucosamine (R00022, EC 3.2.1.52). Catalysed by beta-N-acetylhexosaminidase: AFLA_000944, AFLA_013504; hexosaminidase: AFLA_003450, AFLA_004817, AFLA_006498.
  Uroporphyrinogen I <=> Coproporphyrinogen I. Uroporphyrinogen I <=> Coproporphyrinogen I + 4 CO2 (R04972, EC 4.1.1.37). Catalysed by uroporphyrinogen decarboxylase: AFLA_000883.
  Heme <=> Cytochrome c. Cytochrome c <=> Apocytochrome c + Heme (R02480, EC 4.4.1.17). Catalysed by cytochrome c heme-lyase: AFLA_007215, AFLA_012997.
  Heme <=> Heme O. Heme + H2O + trans,trans-Farnesyl diphosphate <=> Heme O + Diphosphate (R07411, EC 2.5.1.141). Catalysed by heme o synthase: AFLA_007068.
  Heme O <=> Heme A. Heme O + H2O + 2 Acceptor <=> Heme A + 2 Reduced acceptor (R07412, EC 1.17.99.9). Catalysed by heme a synthase: AFLA_001511.
  L-Proline <=> Hydroxyproline. L-Proline + 2-Oxoglutarate + Oxygen <=> Hydroxyproline + Succinate + CO2 (R01252, EC 1.14.11.2). Catalysed by prolyl 4-hydroxylase: AFLA_000920.
  Hydroxyproline <=> L-1-Pyrroline-3-hydroxy-5-carboxylate. Hydroxyproline + NAD+ <=> L-1-Pyrroline-3-hydroxy-5-carboxylate + NADH + H+ (R03291, EC 1.5.1.2). Catalysed by pyrroline-5-carboxylate reductase: AFLA_001834, AFLA_002812, AFLA_008604, AFLA_009261, AFLA_012905, AFLA_012906.
  Hydroxyproline <=> L-1-Pyrroline-3-hydroxy-5-carboxylate. Hydroxyproline + NADP+ <=> L-1-Pyrroline-3-hydroxy-5-carboxylate + NADPH + H+ (R03293, EC 1.5.1.2). Catalysed by pyrroline-5-carboxylate reductase: AFLA_001834, AFLA_002812, AFLA_008604, AFLA_009261, AFLA_012905, AFLA_012906.
  alpha-D-Ribose 1-phosphate <=> D-Ribose 5-phosphate (R01057, EC 5.4.2.2). Catalysed by phosphoglucomutase: AFLA_000938, AFLA_007872.
  UMP <=> UTP. UTP + H2O <=> UMP + Diphosphate (R00662, EC 3.6.1.-). Catalysed by nucleoside triphosphate pyrophosphatase: AFLA_003976.
  UMP <=> Uracil. UMP + Diphosphate <=> Uracil + 5-Phospho-alpha-D-ribose 1-diphosphate (R00966, EC 2.4.2.9). Catalysed by uracil phosphoribosyltransferase: AFLA_010653, AFLA_011689.
  UMP <=> Uridine. UTP + Uridine <=> UDP + UMP (R00967). Catalysed by uridine kinase: AFLA_012788.
  UMP <=> Uridine. GTP + Uridine <=> GDP + UMP (R00968, EC 2.7.1.48). Catalysed by uridine kinase: AFLA_012788.
  UMP <=> Uridine. ITP + Uridine <=> IDP + UMP (R00970). Catalysed by uridine kinase: AFLA_012788.
  UMP <=> Uridine. dGTP + Uridine <=> dGDP + UMP (R01880). Catalysed by uridine kinase: AFLA_012788.
  UMP <=> Uridine. dTTP + Uridine <=> dTDP + UMP (R02097). Catalysed by uridine kinase: AFLA_012788.
  UMP <=> Uridine. dCTP + Uridine <=> dCDP + UMP (R02327). Catalysed by uridine kinase: AFLA_012788.
  UMP <=> Uridine. dUTP + Uridine <=> dUDP + UMP (R02332). Catalysed by uridine kinase: AFLA_012788.
  Riboflavin <=> FMN. FMN + H2O <=> Riboflavin + Orthophosphate (R00548, EC 3.1.3.2). Catalysed by acid phosphatase: AFLA_003887, AFLA_006825, AFLA_007484, AFLA_007537, AFLA_007696, AFLA_009387, AFLA_010944; low molecular weight phosphotyrosine protein phosphatase: AFLA_007840.
  Thiamin diphosphate <=> Thiamin triphosphate. Thiamin triphosphate + H2O <=> Thiamin diphosphate + Orthophosphate (R00618, EC 3.6.1.28). Catalysed by thiamine-triphosphatase: AFLA_004988.
  Thiamin diphosphate <=> Thiamin triphosphate. Thiamin diphosphate + ADP <=> Thiamin triphosphate + AMP (R11319, EC 2.7.4.3). Catalysed by adenylate kinase: AFLA_002728.
  1-Phosphatidyl-D-myo-inositol <=> Inositol 1-phosphate. 1-Phosphatidyl-D-myo-inositol + H2O <=> Inositol 1-phosphate + 1,2-Diacyl-sn-glycerol (R03332, EC 3.1.4.11, 3.1.4.3, 4.6.1.13). Catalysed by phospholipase C: AFLA_001795, AFLA_003925, AFLA_013447; 1-phosphatidylinositol phosphodiesterase: AFLA_000659; phosphatidylinositol phospholipase C, delta: AFLA_002276.
  Inositol 1-phosphate <=> myo-Inositol. Inositol 1-phosphate + H2O <=> myo-Inositol + Orthophosphate (R01185, EC 3.1.3.25). Catalysed by myo-inositol-1(or 4)-monophosphatase: AFLA_008749, AFLA_009123.
  myo-Inositol <=> 2,4,6/3,5-Pentahydroxycyclohexanone. myo-Inositol + NAD+ <=> 2,4,6/3,5-Pentahydroxycyclohexanone + NADH + H+ (R01183, EC 1.1.1.18). Catalysed by myo-inositol 2-dehydrogenase / D-chiro-inositol 1-dehydrogenase: AFLA_008015, AFLA_009228.
  myo-Inositol + CDP-diacylglycerol <=> 1-Phosphatidyl-D-myo-inositol. CDP-diacylglycerol + myo-Inositol <=> CMP + 1-Phosphatidyl-D-myo-inositol (R01802, EC 2.7.8.11). Catalysed by CDP-diacylglycerol--inositol 3-phosphatidyltransferase: AFLA_000655, AFLA_003953.
  1-Phosphatidyl-D-myo-inositol <=> 1-Phosphatidyl-1D-myo-inositol 3-phosphate. ATP + 1-Phosphatidyl-D-myo-inositol <=> ADP + 1-Phosphatidyl-1D-myo-inositol 3-phosphate (R03362, EC 2.7.1.137). Catalysed by phosphatidylinositol 3-kinase: AFLA_010233.
  1-Phosphatidyl-D-myo-inositol <=> 1-Phosphatidyl-1D-myo-inositol 4-phosphate. 1-Phosphatidyl-1D-myo-inositol 4-phosphate + H2O <=> 1-Phosphatidyl-D-myo-inositol + Orthophosphate (R11680, EC 3.1.3.-). Catalysed by phosphatidylinositol 4-phosphatase: AFLA_007110.
  1-Phosphatidyl-1D-myo-inositol 4-phosphate <=> 1-Phosphatidyl-D-myo-inositol 4,5-bisphosphate. 1-Phosphatidyl-D-myo-inositol 4,5-bisphosphate + H2O <=> 1-Phosphatidyl-1D-myo-inositol 4-phosphate + Orthophosphate (R04404, EC 3.1.3.36). Catalysed by inositol polyphosphate 5-phosphatase INPP5B/F: AFLA_005215; synaptojanin: AFLA_005438.
  (GlcN)1 (Ino(acyl)-P)1 (Man)3 (EtN)1 (P)1 <=> (GlcN)1 (Ino(acyl)-P)1 (Man)4 (EtN)1 (P)1. Dolichyl phosphate D-mannose + G00149 <=> Dolichyl phosphate + G00140 (R07129, EC 2.4.1.-). Catalysed by GPI mannosyltransferase 4: AFLA_010716.
  (GlcN)1 (Ino(acyl)-P)1 (Man)4 (EtN)1 (P)1 <=> (GlcN)1 (Ino(acyl)-P)1 (Man)4 (EtN)2 (P)2. Phosphatidylethanolamine + G00140 <=> 1,2-Diacyl-sn-glycerol + G00141 (R05923, EC 2.7.-.-). Catalysed by GPI ethanolamine phosphate transferase 2/3 subunit F: AFLA_004886; GPI ethanolamine phosphate transferase 3 subunit O: AFLA_002340, AFLA_004614.
  (GlcN)1 (Ino(acyl)-P)1 (Man)4 (EtN)2 (P)2 <=> (GlcN)1 (Ino(acyl)-P)1 (Man)4 (EtN)3 (P)3. Phosphatidylethanolamine + G00141 <=> 1,2-Diacyl-sn-glycerol + G00151 (R05924, EC 2.7.-.-). Catalysed by GPI ethanolamine phosphate transferase 2/3 subunit F: AFLA_004886; ethanolamine phosphate transferase 2 subunit G: AFLA_004498.
  Menaquinone <=> Menaquinol. Menaquinone + H+ + NADH <=> Menaquinol + NAD+ (R02964, EC 1.6.5.2). Catalysed by NAD(P)H dehydrogenase (quinone): AFLA_003631.
  4-Hydroxybenzoate <=> Benzoate. Benzoate + [Reduced NADPH---hemoprotein reductase] + Oxygen <=> 4-Hydroxybenzoate + [Oxidized NADPH---hemoprotein reductase] + H2O (R01295, EC 1.14.14.92). Catalysed by benzoate 4-monooxygenase: AFLA_002023.
  2-Polyprenyl-6-methoxyphenol <=> 2-Polyprenyl-6-methoxy-1,4-benzoquinone. 2-Polyprenyl-6-methoxyphenol + Oxygen <=> 2-Polyprenyl-6-methoxy-1,4-benzoquinone + H2O (R08773, EC 1.14.13.-). Catalysed by 4-hydroxy-3-polyprenylbenzoate 5-hydroxylase / 2-methoxy-6-polyprenylphenol 4-hydroxylase: AFLA_011065.
  2-Polyprenyl-6-methoxy-1,4-benzoquinone <=> 2-Polyprenyl-3-methyl-6-methoxy-1,4-benzoquinone. 2-Polyprenyl-6-methoxy-1,4-benzoquinone + S-Adenosyl-L-methionine <=> 2-Polyprenyl-3-methyl-6-methoxy-1,4-benzoquinone + S-Adenosyl-L-homocysteine (R08774). Catalysed by 2-methoxy-6-polyprenyl-1,4-benzoquinol methylase: AFLA_012683.
  L-Homocysteine <=> L-Methionine. S-Methyl-L-methionine + L-Homocysteine <=> 2 L-Methionine (R11063, EC 2.1.1.10). Catalysed by homocysteine S-methyltransferase: AFLA_013639.
  Sucrose <=> D-Glucose + D-Fructose. Sucrose + H2O <=> D-Fructose + D-Glucose (R00801, EC 3.2.1.10, 3.2.1.20, 3.2.1.26). Catalysed by oligo-1,6-glucosidase: AFLA_012106, AFLA_012497, AFLA_013389; alpha-glucosidase: AFLA_000460, AFLA_003911, AFLA_008959, AFLA_010483; beta-fructofuranosidase: AFLA_004527, AFLA_004915, AFLA_010005.
  alpha,alpha-Trehalose <=> D-Glucose. alpha,alpha-Trehalose + H2O <=> 2 D-Glucose (R00010, EC 3.2.1.28). Catalysed by alpha,alpha-trehalase: AFLA_011141; alpha,alpha-trehalase: AFLA_009265.
  UDP-glucose <=> alpha,alpha'-Trehalose 6-phosphate. UDP-glucose + alpha-D-Glucose 6-phosphate <=> UDP + alpha,alpha'-Trehalose 6-phosphate (R02737, EC 2.4.1.15). Catalysed by trehalose 6-phosphate synthase: AFLA_001276, AFLA_004359, AFLA_011607; trehalose 6-phosphate synthase/phosphatase: AFLA_010616.
  alpha,alpha'-Trehalose 6-phosphate <=> alpha,alpha-Trehalose. alpha,alpha'-Trehalose 6-phosphate + H2O <=> alpha,alpha-Trehalose + Orthophosphate (R02778, EC 3.1.3.12). Catalysed by trehalose 6-phosphate synthase/phosphatase: AFLA_010616.
  Cellulose <=> Cellobiose. Cellulose + H2O <=> Cellulose + Cellobiose (R02886, EC 3.2.1.91). Catalysed by cellulose 1,4-beta-cellobiosidase: AFLA_002665, AFLA_008693; cellulose 1,4-beta-cellobiosidase: AFLA_008918.
  Cellobiose <=> D-Glucose. Cellobiose + H2O <=> 2 D-Glucose (R00306, EC 3.2.1.21). Catalysed by beta-glucosidase: AFLA_001192, AFLA_009857; beta-glucosidase: AFLA_000171, AFLA_001849, AFLA_004748, AFLA_004778, AFLA_005358, AFLA_006181, AFLA_008611, AFLA_008903, AFLA_010816, AFLA_011002, AFLA_011405, AFLA_011447, AFLA_012483, AFLA_012667, AFLA_013391, AFLA_013570.
  Cellulose <=> Cellodextrin. Cellulose + H2O <=> Cellulose + Cellodextrin (R11307, EC 3.2.1.4). Catalysed by endoglucanase: AFLA_004380, AFLA_008113; cellulase: AFLA_013799.
  Cellodextrin <=> Cellobiose. Cellodextrin + (n-2) H2O <=> (n-2) D-Glucose + Cellobiose (R02887, EC 3.2.1.21). Catalysed by beta-glucosidase: AFLA_001192, AFLA_009857; beta-glucosidase: AFLA_000171, AFLA_001849, AFLA_004748, AFLA_004778, AFLA_005358, AFLA_006181, AFLA_008611, AFLA_008903, AFLA_010816, AFLA_011002, AFLA_011405, AFLA_011447, AFLA_012483, AFLA_012667, AFLA_013391, AFLA_013570.
  Cellodextrin <=> Cellobiose (R11308, EC 3.2.1.4, 3.2.1.91). Catalysed by endoglucanase: AFLA_004380, AFLA_008113; cellulose 1,4-beta-cellobiosidase: AFLA_002665, AFLA_008693; cellulase: AFLA_013799; cellulose 1,4-beta-cellobiosidase: AFLA_008918.
  UDP-glucose <=> 1,3-beta-D-Glucan. UDP-glucose + 1,3-beta-D-Glucan <=> UDP + 1,3-beta-D-Glucan (R03118, EC 2.4.1.34). Catalysed by 1,3-beta-glucan synthase: AFLA_011179.
  1,3-beta-D-Glucan <=> D-Glucose. 1,3-beta-D-Glucan + H2O <=> D-Glucose + 1,3-beta-D-Glucan (R00308, EC 3.2.1.39, 3.2.1.58). Catalysed by glucan endo-1,3-beta-D-glucosidase: AFLA_011242; glucan 1,3-beta-glucosidase: AFLA_000677, AFLA_007758, AFLA_008767, AFLA_012738.
  beta-D-Glucoside <=> D-Glucose. beta-D-Glucoside + H2O <=> D-Glucose + ROH (R03527, EC 3.2.1.21). Catalysed by beta-glucosidase: AFLA_001192, AFLA_009857; beta-glucosidase: AFLA_000171, AFLA_001849, AFLA_004748, AFLA_004778, AFLA_005358, AFLA_006181, AFLA_008611, AFLA_008903, AFLA_010816, AFLA_011002, AFLA_011405, AFLA_011447, AFLA_012483, AFLA_012667, AFLA_013391, AFLA_013570.

This pathway is Metabolic pathways - Aspergillus flavus.
KEGG pathway afv01100
